glycolysis II (from fructose 6-phosphate) in an organism or community that the file does not name
Subsystem of SRR22360832_bin.28 (ParkinsonLab/Chicken_microbiome), a genome-scale metabolic model of an organism or community that the file does not name. It holds 19 reactions and 4 genes.

- ATP + D-fructose-6-phosphate -> H+ + ADP + D-fructose-1,6-bisphosphate in the cytosol. ATP:D-fructose-6-phosphate 1-phosphotransferase (EC 2.7.1.11), encoded by k141_69653_7018_6056.
- CTP + D-fructose-6-phosphate -> H+ + CDP + D-fructose-1,6-bisphosphate in the cytosol. CTP:D-fructose-6-phosphate 1-phosphotransferase (EC 2.7.1.11), encoded by k141_69653_7018_6056.
- UTP + D-fructose-6-phosphate -> H+ + UDP + D-fructose-1,6-bisphosphate in the cytosol. UTP:D-fructose-6-phosphate 1-phosphotransferase (EC 2.7.1.11), encoded by k141_69653_7018_6056.
- D-fructose-6-phosphate + ITP -> H+ + D-fructose-1,6-bisphosphate + IDP in the cytosol. ITP:D-fructose-6-phosphate 1-phosphotransferase (EC 2.7.1.11), encoded by k141_69653_7018_6056.
- Glyceraldehyde3-phosphate <-> Glycerone-phosphate in the cytosol. D-glyceraldehyde-3-phosphate aldose-ketose-isomerase (EC 5.3.1.1), encoded by k141_36043_1007_264.
- 2-Phospho-D-glycerate <-> 3-Phosphoglycerate in the cytosol. 2-Phospho-D-glycerate 2,3-phosphomutase (EC 5.4.2.12), encoded by k141_42635_27886_26372.
- ATP + 3-Phosphoglycerate <-> ADP + 1,3-Bisphospho-D-glycerate in the cytosol. ATP:3-phospho-D-glycerate 1-phosphotransferase (EC 2.7.2.3), encoded by k141_36043_2351_1032.
- ATP + Sedoheptulose7-phosphate -> H+ + ADP + Sedoheptulose 1,7-bisphosphate in the cytosol. ATP:Sedoheptulose 7-phosphate 1-phosphotransferase (EC 2.7.1.11), encoded by k141_69653_7018_6056.
- CTP + Sedoheptulose7-phosphate -> H+ + CDP + Sedoheptulose 1,7-bisphosphate in the cytosol. CTP:Sedoheptulose 7-phosphate 1-phosphotransferase (EC 2.7.1.11), encoded by k141_69653_7018_6056.
- UTP + Sedoheptulose7-phosphate -> H+ + UDP + Sedoheptulose 1,7-bisphosphate in the cytosol. UTP:Sedoheptulose 7-phosphate 1-phosphotransferase (EC 2.7.1.11), encoded by k141_69653_7018_6056.
- ITP + Sedoheptulose7-phosphate -> H+ + IDP + Sedoheptulose 1,7-bisphosphate in the cytosol. ITP:Sedoheptulose 7-phosphate 1-phosphotransferase (EC 2.7.1.11), encoded by k141_69653_7018_6056.
- ATP + D-Tagatose 6-phosphate -> H+ + ADP + D-Tagatose 1,6-biphosphate in the cytosol. ATP:D-tagatose-6-phosphate 1-phosphotransferase (EC 2.7.1.11), encoded by k141_69653_7018_6056.
- CTP + D-Tagatose 6-phosphate -> H+ + CDP + D-Tagatose 1,6-biphosphate in the cytosol. CTP:D-Tagatose 6-phosphate 1-phosphotransferase (EC 2.7.1.11), encoded by k141_69653_7018_6056.
- UTP + D-Tagatose 6-phosphate -> H+ + UDP + D-Tagatose 1,6-biphosphate in the cytosol. UTP:D-Tagatose 6-phosphate 1-phosphotransferase (EC 2.7.1.11), encoded by k141_69653_7018_6056.
- ITP + D-Tagatose 6-phosphate -> H+ + IDP + D-Tagatose 1,6-biphosphate in the cytosol. ITP:D-Tagatose 6-phosphate 1-phosphotransferase (EC 2.7.1.11), encoded by k141_69653_7018_6056.
- CTP + 6-O-phosphonato-beta-D-fructofuranose -> H+ + CDP + 1,6-di-O-phosphonato-beta-D-fructofuranose in the cytosol. CTP:D-fructose-6-phosphate 1-phosphotransferase (EC 2.7.1.11), encoded by k141_69653_7018_6056.
- UTP + 6-O-phosphonato-beta-D-fructofuranose -> H+ + UDP + 1,6-di-O-phosphonato-beta-D-fructofuranose in the cytosol. UTP:D-fructose-6-phosphate 1-phosphotransferase (EC 2.7.1.11), encoded by k141_69653_7018_6056.
- ITP + 6-O-phosphonato-beta-D-fructofuranose -> H+ + IDP + 1,6-di-O-phosphonato-beta-D-fructofuranose in the cytosol. ITP:D-fructose-6-phosphate 1-phosphotransferase (EC 2.7.1.11), encoded by k141_69653_7018_6056.
- ATP + 6-O-phosphonato-beta-D-fructofuranose -> H+ + ADP + 1,6-di-O-phosphonato-beta-D-fructofuranose in the cytosol. ATP:D-fructose-6-phosphate 1-phosphotransferase (EC 2.7.1.11), encoded by k141_69653_7018_6056.

Genes: k141_69653_7018_6056, k141_36043_1007_264, k141_36043_2351_1032, k141_42635_27886_26372